AGORA2 Acinetobacter lwoffii NIPH 715: Pentose and glucuronate interconversions
Organism: Acinetobacter lwoffii NIPH 715
8 reactions and 9 genes.

reaction | equation | compartment | EC | gene rule | PMID
A5PISO: arabinose-5-phosphate isomerase | D-ribulose 5-phosphate(2-) ⇌ D-Arabinose 5-phosphate | cytosol | 5.3.1.13 | F980_RS04075 | -
DRIBI: D ribose aldose ketose isomerase | D-ribose ⇌ D-ribulose | cytosol | - | F980_RS14385 | -
GLHAH: D-Galactono-1,4-lactone hydroxyacylhydrolase | gamma-D-Galactonolactone + H2O ⇌ D-Galactonate + H+ | cytosol | - | pth | -
GUI1: glucuronate isomerase (D-glucuronate) | D-glucuronate ⇌ D-Fructuronate | cytosol | 5.3.1.12 | WP_004729237.1 | -
GUI2: glucuronate isomerase (D-galacturonate) | D-Galacturonate ⇌ D-Tagaturonate | cytosol | 5.3.1.12 | WP_004729237.1 | -
RB5PE: L-ribulose-5-phosphate 3-epimerase | L-Ribulose 5-phosphate ⇌ L-Xylulose 5-phosphate | cytosol | 5.1.3.22, 5.-.-.- | 1217669.3.1472_38.peg | -
UDPGDr: UDPglucoseNAD+ oxidoreductase | H2O + 2 NAD+ + UDPglucose ⇌ 3 H+ + 2 NADH + UDP-D-glucuronate | cytosol | 1.1.1.22 | F980_RS03010 or F980_RS00425 | -
XYLI1: xylose isomerase | aldehydo-D-xylose ⇌ D-xylulose | cytosol | 5.3.1.5 | WP_004728840.1 or F980_RS00420 | -

Genes: F980_RS04075, F980_RS14385, pth, WP_004729237.1, 1217669.3.1472_38.peg, F980_RS03010, F980_RS00425, WP_004728840.1, F980_RS00420